# Fructose and mannose metabolism - Vibrio cholerae O1 2012EL-2176
KEGG pathway vcq00051
Organism: Vibrio cholerae O1 2012EL-2176 (Prokaryotes > Bacteria > other Gammaproteobacteria > Vibrio)
Derived from the reference map by orthology, which does not show that the pathway is active here.
Class: Metabolism > Carbohydrate metabolism

[GDP-Man biosynthesis, Fru-6P => GDP-Man (module M01000, complete in this genome)]
(1) D-Fructose 6-phosphate <=> D-Mannose 6-phosphate. D-Mannose 6-phosphate <=> D-Fructose 6-phosphate (R00772, EC 5.3.1.8). Catalysed by mannose-6-phosphate isomerase: EN18_12275, EN18_18220; mannose-1-phosphate guanylyltransferase / mannose-6-phosphate isomerase: cpsB (EN18_18100).
(2) D-Mannose 6-phosphate <=> D-Mannose 1-phosphate (R01818, EC 5.4.2.8). Catalysed by phosphomannomutase: EN18_03445, EN18_18105.
(3) D-Mannose 1-phosphate => GDP-mannose. GTP + D-Mannose 1-phosphate <=> Diphosphate + GDP-mannose (R00885, EC 2.7.7.13). Catalysed by mannose-1-phosphate guanylyltransferase: cpsB.

[Further reactions]
  GDP-mannose => GDP-4-dehydro-6-deoxy-D-mannose. GDP-mannose <=> GDP-4-dehydro-6-deoxy-D-mannose + H2O (R00888, EC 4.2.1.47). Catalysed by GDPmannose 4,6-dehydratase: EN18_18110.
  D-Fructose => D-Fructose 6-phosphate. ATP + D-Fructose <=> ADP + D-Fructose 6-phosphate (R00760, EC 2.7.1.4). Catalysed by fructokinase: EN18_01670, EN18_18225.
  D-Fructose 6-phosphate => D-Fructose 1,6-bisphosphate. ATP + D-Fructose 6-phosphate <=> ADP + D-Fructose 1,6-bisphosphate (R00756, EC 2.7.1.11). Catalysed by 6-phosphofructokinase 1: EN18_16445.
  D-Fructose 1,6-bisphosphate => D-Fructose 6-phosphate. D-Fructose 1,6-bisphosphate + H2O <=> D-Fructose 6-phosphate + Orthophosphate (R00762, EC 3.1.3.11). Catalysed by fructose-1,6-bisphosphatase II: EN18_16440; fructose-1,6-bisphosphatase I: EN18_15760.
  D-Fructose 1,6-bisphosphate <=> D-Glyceraldehyde 3-phosphate. D-Fructose 1,6-bisphosphate <=> Glycerone phosphate + D-Glyceraldehyde 3-phosphate (R01068, EC 4.1.2.13). Catalysed by fructose-bisphosphate aldolase, class II: EN18_19435.
  D-Glyceraldehyde 3-phosphate <=> Glycerone phosphate (R01015, EC 5.3.1.1). Catalysed by triosephosphate isomerase (TIM): EN18_16355.
  D-Fructose 1-phosphate <=> Glycerone phosphate + D-Glyceraldehyde (R02568, EC 4.1.2.13). Catalysed by fructose-bisphosphate aldolase, class II: EN18_19435.
  D-Fructose 1-phosphate => D-Fructose 1,6-bisphosphate. ATP + D-Fructose 1-phosphate <=> ADP + D-Fructose 1,6-bisphosphate (R13203, EC 2.7.1.56). Catalysed by 1-phosphofructokinase: fruK (EN18_01010).
  D-Fructose => D-Fructose 1-phosphate. Protein N(pi)-phospho-L-histidine + D-Fructose <=> Protein histidine + D-Fructose 1-phosphate (R03232, EC 2.7.1.202). Catalysed by fructose PTS system EIIA component: EN18_12240; fructose PTS system EIIB component: EN18_12255; fructose PTS system EIIBC or EIIC component: EN18_01005.
  D-Mannitol 1-phosphate <=> D-Fructose 6-phosphate. D-Mannitol 1-phosphate + NAD+ <=> D-Fructose 6-phosphate + NADH + H+ (R00758, EC 1.1.1.17). Catalysed by mannitol-1-phosphate 5-dehydrogenase: EN18_03470.
  Mannitol => D-Mannitol 1-phosphate. Protein N(pi)-phospho-L-histidine + Mannitol <=> Protein histidine + D-Mannitol 1-phosphate (R02704, EC 2.7.1.197). Catalysed by mannitol PTS system EIICBA or EIICB component: EN18_03465.

[Compounds on the reference map, across all species]
D-Fructose 6-phosphate; D-Fructose; GDP-mannose; Glycerone phosphate; D-Glyceraldehyde 3-phosphate; D-Mannose; (S)-Lactate; L-Sorbose; alpha-D-Glucose; D-Mannose 6-phosphate; GDP-L-fucose; D-Fructose 1,6-bisphosphate; Mannitol; (S)-Lactaldehyde; Mannan; L-Rhamnose; D-Glyceraldehyde; D-Mannose 1-phosphate; D-Mannitol 1-phosphate; beta-D-Fructose 2,6-bisphosphate; D-Sorbitol; L-Rhamnulose; GDP-D-mannuronate; L-Fucose; D-Fructose 1-phosphate; Sorbitol 6-phosphate; L-Fuculose 1-phosphate; L-Rhamnulose 1-phosphate; GDP-4-dehydro-6-deoxy-D-mannose; Fructan; D-Allose; L-Fuconate; L-Fuculose; (Alginate)n; L-Rhamnonate; L-Rhamnofuranose; 1,4-beta-D-Mannan; Sorbose 1-phosphate; D-Allose 6-phosphate; GDP-6-deoxy-D-talose; L-Fucose 1-phosphate; L-Rhamnono-1,4-lactone; GDP-6-deoxy-D-mannose; beta-D-Fructose 2-phosphate; 2-Dehydro-3-deoxy-L-fuconate; 2-Dehydro-3-deoxy-L-rhamnonate; (beta-D-Mannuronate)n; Oligouronide with 4-deoxy-alpha-L-erythro-hex-4-enopyranuronosyl group; ADP-mannose; 2-(alpha-D-Mannosyl)-3-phosphoglycerate; 2-O-(alpha-D-Mannosyl)-D-glycerate; L-Fucono-1,5-lactone; D-Allulose 6-phosphate; 2,4-Diketo-3-deoxy-L-fuconate; beta-L-Fucopyranose

[Modules complete in this genome]
  GDP-Man biosynthesis, Fru-6P => GDP-Man (M01000)

[Related pathways]
  Glycolysis / Gluconeogenesis; Galactose metabolism; Ascorbate and aldarate metabolism; Amino sugar and nucleotide sugar metabolism; Pyruvate metabolism
